Transport, periplasmatic in Escherichia coli DEC11C (part 5 of 6)
Subsystem of AGORA2 Escherichia coli DEC11C, a genome-scale metabolic model of Escherichia coli DEC11C, version 2.01. It holds 1146 reactions.

- 3-(n-Morpholino)Propanesulfonic Acid [extracellular space] ⇌ 3-(n-Morpholino)Propanesulfonic Acid [periplasm]. 3-(n-Morpholino)Propanesulfonic Acid diffusion extracellular to periplasm, no gene assigned.
- ATP [cytosol] + H2O [cytosol] + 3-(n-Morpholino)Propanesulfonic Acid [periplasm] → ADP [cytosol] + H+ [cytosol] + 3-(n-Morpholino)Propanesulfonic Acid [cytosol] + phosphate [cytosol]. MOPS transport via ABC system, periplasmatic, no gene assigned.
- Menaquinone 7 [cytosol] → Menaquinone 7 [periplasm]. Menaquinone 7 secretion, periplasmatic, no gene assigned.
- Menaquinone 7 [extracellular space] ⇌ Menaquinone 7 [periplasm]. Menaquinone 7 diffusion extracellular to periplasm, no gene assigned.
- Morphine 3-Glucuronide [extracellular space] ⇌ Morphine 3-Glucuronide [periplasm]. Morphine 3-Glucuronide diffusion extracellular to periplasm, no gene assigned.
- H+ [periplasm] + Morphine 3-Glucuronide [periplasm] → H+ [cytosol] + Morphine 3-Glucuronide [cytosol]. Glucuronate transport in via proton symport Morphine 3-Glucuronide, periplasmatic, no gene assigned.
- Morphine 6-Glucuronide [extracellular space] ⇌ Morphine 6-Glucuronide [periplasm]. Morphine 6-Glucuronide diffusion extracellular to periplasm, no gene assigned.
- H+ [periplasm] + Morphine 6-Glucuronide [periplasm] → H+ [cytosol] + Morphine 6-Glucuronide [cytosol]. Glucuronate transport in via proton symport Morphine 6-Glucuronide, periplasmatic, no gene assigned.
- Morphine [cytosol] → Morphine [periplasm]. beta-glucuronidase reaction product export Morphine, periplasmatic, no gene assigned.
- Morphine [extracellular space] ⇌ Morphine [periplasm]. Morphine diffusion extracellular to periplasm, no gene assigned.
- methanesulfonate [extracellular space] ⇌ methanesulfonate [periplasm]. methanesulfonate diffusion extracellular to periplasm, no gene assigned.
- ATP [cytosol] + H2O [cytosol] + methanesulfonate [periplasm] → ADP [cytosol] + H+ [cytosol] + methanesulfonate [cytosol] + phosphate [cytosol]. methanesulfonate transport via ABC system (periplasm), periplasmatic, no gene assigned.
- 5-Methyltetrahydrofolate [cytosol] → 5-Methyltetrahydrofolate [periplasm]. Transport of Thf, Extracellular , periplasmatic, no gene assigned.
- Metronidazole Beta-D-Glucuronide [extracellular space] ⇌ Metronidazole Beta-D-Glucuronide [periplasm]. Metronidazole Beta-D-Glucuronide diffusion extracellular to periplasm, no gene assigned.
- H+ [periplasm] + Metronidazole Beta-D-Glucuronide [periplasm] → H+ [cytosol] + Metronidazole Beta-D-Glucuronide [cytosol]. Glucuronate transport in via proton symport Metronidazole Beta-D-Glucuronide, periplasmatic, no gene assigned.
- Metronidazole [cytosol] → Metronidazole [periplasm]. beta-glucuronidase reaction product export Metronidazole, periplasmatic, no gene assigned.
- Metronidazole [extracellular space] ⇌ Metronidazole [periplasm]. Metronidazole diffusion extracellular to periplasm, no gene assigned.
- Sodium [extracellular space] ⇌ Sodium [periplasm]. Sodium diffusion extracellular to periplasm, no gene assigned.
- H+ [cytosol] + Nicotinate [cytosol] ⇌ H+ [periplasm] + Nicotinate [periplasm]. Nicotinic acid transport by proton symport reversible, periplasmatic, no gene assigned.
- Nicotinate [extracellular space] ⇌ Nicotinate [periplasm]. Nicotinate diffusion extracellular to periplasm, no gene assigned.
- H+ [periplasm] + Sodium [cytosol] ⇌ H+ [cytosol] + Sodium [periplasm]. Sodium Proton Antiporter (H:Na Is 1:1), periplasmatic, no gene assigned.
- H+ [cytosol] + Nicotinamide [cytosol] ⇌ H+ [periplasm] + Nicotinamide [periplasm]. Nicotinamide transport by proton symport reversible, periplasmatic, no gene assigned.
- Nicotinamide [extracellular space] ⇌ Nicotinamide [periplasm]. Nicotinamide diffusion extracellular to periplasm, no gene assigned.
- Nitrosochloramphenicol [extracellular space] ⇌ Nitrosochloramphenicol [periplasm]. Nitrosochloramphenicol diffusion extracellular to periplasm, no gene assigned.
- Ammonium [periplasm] ⇌ Ammonium [cytosol]. Transport of Ammonium ion, periplasmatic, no gene assigned.
- Ammonium [extracellular space] ⇌ Ammonium [periplasm]. Ammonium diffusion extracellular to periplasm, no gene assigned.
- NMN [extracellular space] ⇌ NMN [periplasm]. NMN diffusion extracellular to periplasm, no gene assigned.
- NMN [periplasm] → NMN [cytosol]. NMN permease, periplasmatic, no gene assigned.
- Nitrite [extracellular space] ⇌ Nitrite [periplasm]. Nitrite diffusion extracellular to periplasm, no gene assigned.
- H+ [periplasm] + Nitrite [periplasm] → H+ [cytosol] + Nitrite [cytosol]. nitrite transport in via proton symport, irreversible, periplasmatic, no gene assigned.
- Nitrite [cytosol] + Nitrate [periplasm] → Nitrite [periplasm] + Nitrate [cytosol]. nitrate transport in via nitrite antiport, periplasmatic, no gene assigned.
- Nitrate [extracellular space] ⇌ Nitrate [periplasm]. Nitrate diffusion extracellular to periplasm, no gene assigned.
- ATP [cytosol] + H2O [cytosol] + Nitrate [periplasm] → ADP [cytosol] + H+ [cytosol] + Nitrate [cytosol] + phosphate [cytosol]. nitrate transport via ABC system, periplasmatic (EC 3.6.3.26), no gene assigned.
- H+ [periplasm] + Nitrate [periplasm] → H+ [cytosol] + Nitrate [cytosol]. nitrate transport in via proton symport, periplasmatic, no gene assigned.
- Nisoldipine (M5) Glucuronide [extracellular space] ⇌ Nisoldipine (M5) Glucuronide [periplasm]. Nisoldipine (M5) Glucuronide diffusion extracellular to periplasm, no gene assigned.
- H+ [periplasm] + Nisoldipine (M5) Glucuronide [periplasm] → H+ [cytosol] + Nisoldipine (M5) Glucuronide [cytosol]. Glucuronate transport in via proton symport Nisoldipine (M5) Glucuronide, periplasmatic, no gene assigned.
- Nisoldipine (M5) [cytosol] → Nisoldipine (M5) [periplasm]. beta-glucuronidase reaction product export Nisoldipine (M5), periplasmatic, no gene assigned.
- Nisoldipine (M5) [extracellular space] ⇌ Nisoldipine (M5) [periplasm]. Nisoldipine (M5) diffusion extracellular to periplasm, no gene assigned.
- Norverapamil Glucuronide [extracellular space] ⇌ Norverapamil Glucuronide [periplasm]. Norverapamil Glucuronide diffusion extracellular to periplasm, no gene assigned.
- H+ [periplasm] + Norverapamil Glucuronide [periplasm] → H+ [cytosol] + Norverapamil Glucuronide [cytosol]. Glucuronate transport in via proton symport Norverapamil Glucuronide, periplasmatic, no gene assigned.
- Norverapamil [extracellular space] ⇌ Norverapamil [periplasm]. Norverapamil diffusion extracellular to periplasm, no gene assigned.
- Nitrazepam, Benzalin, Neozepam [extracellular space] ⇌ Nitrazepam, Benzalin, Neozepam [periplasm]. Nitrazepam, Benzalin, Neozepam diffusion extracellular to periplasm, no gene assigned.
- N-Hydroxylated Phenacetin Glucuronide [extracellular space] ⇌ N-Hydroxylated Phenacetin Glucuronide [periplasm]. N-Hydroxylated Phenacetin Glucuronide diffusion extracellular to periplasm, no gene assigned.
- N-Hydroxylated Phenacetin Glucuronide [periplasm] + H+ [periplasm] → N-Hydroxylated Phenacetin Glucuronide [cytosol] + H+ [cytosol]. Glucuronate transport in via proton symport N-Hydroxylated Phenacetin Glucuronide, periplasmatic, no gene assigned.
- N-Hydroxylated Phenacetin [cytosol] → N-Hydroxylated Phenacetin [periplasm]. beta-glucuronidase reaction product export N-Hydroxylated Phenacetin, periplasmatic, no gene assigned.
- N-Hydroxylated Phenacetin [extracellular space] ⇌ N-Hydroxylated Phenacetin [periplasm]. N-Hydroxylated Phenacetin diffusion extracellular to periplasm, no gene assigned.
- O2 [periplasm] → O2 [cytosol]. O2 transport in via diffusion, periplasmatic, no gene assigned.
- O2 [extracellular space] ⇌ O2 [periplasm]. O2 diffusion extracellular to periplasm, no gene assigned.
- octadecanoate (n-C18:0) [extracellular space] ⇌ octadecanoate (n-C18:0) [periplasm]. octadecanoate (n-C18:0) diffusion extracellular to periplasm, no gene assigned.
- H+ [periplasm] + octadecanoate (n-C18:0) [periplasm] → H+ [cytosol] + octadecanoate (n-C18:0) [cytosol]. Octadecanoate transport via proton symport, periplasmatic, no gene assigned.
- O-Desmethylepigalantamine Glucuronide [extracellular space] ⇌ O-Desmethylepigalantamine Glucuronide [periplasm]. O-Desmethylepigalantamine Glucuronide diffusion extracellular to periplasm, no gene assigned.
- H+ [periplasm] + O-Desmethylepigalantamine Glucuronide [periplasm] → H+ [cytosol] + O-Desmethylepigalantamine Glucuronide [cytosol]. Glucuronate transport in via proton symport O-Desmethylepigalantamine Glucuronide, periplasmatic, no gene assigned.
- O-Desmethylepigalantamine [cytosol] → O-Desmethylepigalantamine [periplasm]. beta-glucuronidase reaction product export O-Desmethylepigalantamine, periplasmatic, no gene assigned.
- O-Desmethylepigalantamine [extracellular space] ⇌ O-Desmethylepigalantamine [periplasm]. O-Desmethylepigalantamine diffusion extracellular to periplasm, no gene assigned.
- O-Desmethylgalantamine Glucuronide [extracellular space] ⇌ O-Desmethylgalantamine Glucuronide [periplasm]. O-Desmethylgalantamine Glucuronide diffusion extracellular to periplasm, no gene assigned.
- H+ [periplasm] + O-Desmethylgalantamine Glucuronide [periplasm] → H+ [cytosol] + O-Desmethylgalantamine Glucuronide [cytosol]. Glucuronate transport in via proton symport O-Desmethylgalantamine Glucuronide, periplasmatic, no gene assigned.
- O-Desmethylgalantamine [cytosol] → O-Desmethylgalantamine [periplasm]. beta-glucuronidase reaction product export O-Desmethylgalantamine, periplasmatic, no gene assigned.
- O-Desmethylgalantamine [extracellular space] ⇌ O-Desmethylgalantamine [periplasm]. O-Desmethylgalantamine diffusion extracellular to periplasm, no gene assigned.
- Etravarine Monohydroxylated Glucuronide (M7) [extracellular space] ⇌ Etravarine Monohydroxylated Glucuronide (M7) [periplasm]. Etravarine Monohydroxylated Glucuronide (M7) diffusion extracellular to periplasm, no gene assigned.
- H+ [periplasm] + Etravarine Monohydroxylated Glucuronide (M7) [periplasm] → H+ [cytosol] + Etravarine Monohydroxylated Glucuronide (M7) [cytosol]. Glucuronate transport in via proton symport Etravarine Monohydroxylated Glucuronide (M7), periplasmatic, no gene assigned.
- Etravarine Monohydroxylated (M1, M2, M3) [cytosol] → Etravarine Monohydroxylated (M1, M2, M3) [periplasm]. beta-glucuronidase reaction product export Etravarine Monohydroxylated (M1  M2  M3), periplasmatic, no gene assigned.
- Etravarine Monohydroxylated (M1, M2, M3) [extracellular space] ⇌ Etravarine Monohydroxylated (M1, M2, M3) [periplasm]. Etravarine Monohydroxylated (M1, M2, M3) diffusion extracellular to periplasm, no gene assigned.
- Phenobarbital O-Glucuronide [extracellular space] ⇌ Phenobarbital O-Glucuronide [periplasm]. Phenobarbital O-Glucuronide diffusion extracellular to periplasm, no gene assigned.
- H+ [periplasm] + Phenobarbital O-Glucuronide [periplasm] → H+ [cytosol] + Phenobarbital O-Glucuronide [cytosol]. Glucuronate transport in via proton symport Phenobarbital O-Glucuronide, periplasmatic, no gene assigned.
- P-Hydroxyphenobarbital [cytosol] → P-Hydroxyphenobarbital [periplasm]. beta-glucuronidase reaction product export P-Hydroxyphenobarbital, periplasmatic, no gene assigned.
- P-Hydroxyphenobarbital [extracellular space] ⇌ P-Hydroxyphenobarbital [periplasm]. P-Hydroxyphenobarbital diffusion extracellular to periplasm, no gene assigned.
- oxalate(2-) [cytosol] → oxalate(2-) [periplasm]. Oxalate secretion by diffusion, periplasmatic, no gene assigned.
- oxalate(2-) [extracellular space] ⇌ oxalate(2-) [periplasm]. oxalate(2-) diffusion extracellular to periplasm, no gene assigned.
- phenylacetate [extracellular space] ⇌ phenylacetate [periplasm]. phenylacetate diffusion extracellular to periplasm, no gene assigned.
- H+ [periplasm] + phenylacetate [periplasm] ⇌ H+ [cytosol] + phenylacetate [cytosol]. phenylacetate transport in via proton symporter, periplasmatic, no gene assigned.
- Lead [extracellular space] ⇌ Lead [periplasm]. Lead diffusion extracellular to periplasm, no gene assigned.
- ATP [cytosol] + H2O [cytosol] + Lead [cytosol] → ADP [cytosol] + H+ [cytosol] + Lead [periplasm] + phosphate [cytosol]. Lead (Pb+2) ABC transporter, periplasmatic, no gene assigned.
- p-Cresol [extracellular space] ⇌ p-Cresol [periplasm]. p-Cresol diffusion extracellular to periplasm, no gene assigned.
- H+ [periplasm] + p-Cresol [periplasm] ⇌ H+ [cytosol] + p-Cresol [cytosol]. p-cresol transport via proton symport, periplasmatic, no gene assigned.
- Protoheme [extracellular space] ⇌ Protoheme [periplasm]. Protoheme diffusion extracellular to periplasm, no gene assigned.
- ATP [cytosol] + H2O [cytosol] + Protoheme [periplasm] → ADP [cytosol] + H+ [cytosol] + Protoheme [cytosol] + phosphate [cytosol]. Heme transport via ABC system, periplasmatic, no gene assigned.
- L-phenylalanine [extracellular space] ⇌ L-phenylalanine [periplasm]. L-phenylalanine diffusion extracellular to periplasm, no gene assigned.
- H+ [periplasm] + L-phenylalanine [periplasm] → H+ [cytosol] + L-phenylalanine [cytosol]. L-phenylalanine transport via proton symport, periplasmatic, no gene assigned.
- L-phenylalanine [periplasm] ⇌ L-phenylalanine [cytosol]. Transport of L-Phenylalanine  via Diffusion, periplasmatic, no gene assigned.
- 3-(3-Hydroxyphenyl)Propionate Glucuronide [extracellular space] ⇌ 3-(3-Hydroxyphenyl)Propionate Glucuronide [periplasm]. 3-(3-Hydroxyphenyl)Propionate Glucuronide diffusion extracellular to periplasm, no gene assigned.
- H+ [periplasm] + 3-(3-Hydroxyphenyl)Propionate Glucuronide [periplasm] → H+ [cytosol] + 3-(3-Hydroxyphenyl)Propionate Glucuronide [cytosol]. Glucuronate transport in via proton symport 3-(3-Hydroxyphenyl)Propionate Glucuronide, periplasmatic, no gene assigned.
- p-hydroxyphenylpropionic acid [cytosol] → p-hydroxyphenylpropionic acid [periplasm]. beta-glucuronidase reaction product export 3-(3-hydroxyphenyl)propionate, periplasmatic, no gene assigned.
- p-hydroxyphenylpropionic acid [extracellular space] ⇌ p-hydroxyphenylpropionic acid [periplasm]. p-hydroxyphenylpropionic acid diffusion extracellular to periplasm, no gene assigned.
- Phenacetin Glucuronide [extracellular space] ⇌ Phenacetin Glucuronide [periplasm]. Phenacetin Glucuronide diffusion extracellular to periplasm, no gene assigned.
- H+ [periplasm] + Phenacetin Glucuronide [periplasm] → H+ [cytosol] + Phenacetin Glucuronide [cytosol]. Glucuronate transport in via proton symport Phenacetin Glucuronide, periplasmatic, no gene assigned.
- Pimelate [extracellular space] ⇌ Pimelate [periplasm]. Pimelate diffusion extracellular to periplasm, no gene assigned.
- Pimelate [periplasm] ⇌ Pimelate [cytosol]. pimelate transport via diffusion, reversible, periplasmatic, no gene assigned.
- ATP [cytosol] + H2O [cytosol] + phosphate [periplasm] → ADP [cytosol] + H+ [cytosol] + 2 phosphate [cytosol]. phosphate transport via ABC system, periplasmatic, no gene assigned.
- H+ [periplasm] + phosphate [periplasm] → H+ [cytosol] + phosphate [cytosol]. PIt6b irreversible, periplasmatic, no gene assigned.
- 3 Sodium [periplasm] + phosphate [periplasm] → 3 Sodium [cytosol] + phosphate [cytosol]. PIt7ir, periplasmatic, no gene assigned.
- phosphate [extracellular space] ⇌ phosphate [periplasm]. hydrogenphosphate diffusion extracellular to periplasm, no gene assigned.
- (R)-Pantothenate [extracellular space] ⇌ (R)-Pantothenate [periplasm]. (R)-Pantothenate diffusion extracellular to periplasm, no gene assigned.
- Sodium [periplasm] + (R)-Pantothenate [periplasm] → Sodium [cytosol] + (R)-Pantothenate [cytosol]. Pantothenate sodium symporter, periplasmatic, no gene assigned.
- H+ [cytosol] + Propionate [cytosol] ⇌ H+ [periplasm] + Propionate [periplasm]. Propionate transport via proton symport reversible, periplasmatic, no gene assigned.
- Propionate [extracellular space] ⇌ Propionate [periplasm]. propionate diffusion extracellular to periplasm, no gene assigned.
- Diphosphate [cytosol] → Diphosphate [periplasm]. Diphosphate exporter, periplasmatic, no gene assigned.
- Diphosphate [extracellular space] ⇌ Diphosphate [periplasm]. Diphosphate diffusion extracellular to periplasm, no gene assigned.
- Phenylpropanoate [extracellular space] ⇌ Phenylpropanoate [periplasm]. Phenylpropanoate diffusion extracellular to periplasm, no gene assigned.
- H+ [periplasm] + Phenylpropanoate [periplasm] ⇌ H+ [cytosol] + Phenylpropanoate [cytosol]. 3-phenylpropionate transport via proton symport, reversible, periplasmatic, no gene assigned.
- Probenecid Acyl Beta-D-Glucuronide [extracellular space] ⇌ Probenecid Acyl Beta-D-Glucuronide [periplasm]. Probenecid Acyl Beta-D-Glucuronide diffusion extracellular to periplasm, no gene assigned.
- H+ [periplasm] + Probenecid Acyl Beta-D-Glucuronide [periplasm] → H+ [cytosol] + Probenecid Acyl Beta-D-Glucuronide [cytosol]. Glucuronate transport in via proton symport Probenecid Acyl Beta-D-Glucuronide, periplasmatic, no gene assigned.
- Probenecid [cytosol] → Probenecid [periplasm]. beta-glucuronidase reaction product export Probenecid, periplasmatic, no gene assigned.
- Probenecid [extracellular space] ⇌ Probenecid [periplasm]. Probenecid diffusion extracellular to periplasm, no gene assigned.
- Prontosil Glucuronide [extracellular space] ⇌ Prontosil Glucuronide [periplasm]. Prontosil Glucuronide diffusion extracellular to periplasm, no gene assigned.
- H+ [periplasm] + Prontosil Glucuronide [periplasm] → H+ [cytosol] + Prontosil Glucuronide [cytosol]. Glucuronate transport in via proton symport Prontosil Glucuronide, periplasmatic, no gene assigned.
- Prontosil [cytosol] → Prontosil [periplasm]. beta-glucuronidase reaction product export Prontosil, periplasmatic, no gene assigned.
- Prontosil [extracellular space] ⇌ Prontosil [periplasm]. Prontosil diffusion extracellular to periplasm, no gene assigned.
- Propranolol Glucuronide [extracellular space] ⇌ Propranolol Glucuronide [periplasm]. Propranolol Glucuronide diffusion extracellular to periplasm, no gene assigned.
- H+ [periplasm] + Propranolol Glucuronide [periplasm] → H+ [cytosol] + Propranolol Glucuronide [cytosol]. Glucuronate transport in via proton symport Propranolol Glucuronide, periplasmatic, no gene assigned.
- Propranolol [cytosol] → Propranolol [periplasm]. beta-glucuronidase reaction product export Propranolol, periplasmatic, no gene assigned.
- Propranolol [extracellular space] ⇌ Propranolol [periplasm]. Propranolol diffusion extracellular to periplasm, no gene assigned.
- L-proline [extracellular space] ⇌ L-proline [periplasm]. L-proline diffusion extracellular to periplasm, no gene assigned.
- L-proline [periplasm] ⇌ L-proline [cytosol]. Transport of Proline via Pat4, periplasmatic, no gene assigned.
- ATP [cytosol] + H2O [cytosol] + L-proline [periplasm] → ADP [cytosol] + H+ [cytosol] + phosphate [cytosol] + L-proline [cytosol]. L-proline transport via ABC system, periplasmatic, no gene assigned.
- H+ [periplasm] + L-proline [periplasm] → H+ [cytosol] + L-proline [cytosol]. L proline transport in via proton symport, periplasmatic, no gene assigned.
- Sodium [periplasm] + L-proline [periplasm] → Sodium [cytosol] + L-proline [cytosol]. Na+/Proline-L Symporter, periplasmatic, no gene assigned.
- Paroxetine Mii Glucuronide [extracellular space] ⇌ Paroxetine Mii Glucuronide [periplasm]. Paroxetine Mii Glucuronide diffusion extracellular to periplasm, no gene assigned.
- H+ [periplasm] + Paroxetine Mii Glucuronide [periplasm] → H+ [cytosol] + Paroxetine Mii Glucuronide [cytosol]. Glucuronate transport in via proton symport Paroxetine Mii Glucuronide, periplasmatic, no gene assigned.
- Paroxetine Mii [cytosol] → Paroxetine Mii [periplasm]. beta-glucuronidase reaction product export Paroxetine Mii, periplasmatic, no gene assigned.
- Paroxetine Mii [extracellular space] ⇌ Paroxetine Mii [periplasm]. Paroxetine Mii diffusion extracellular to periplasm, no gene assigned.
- Paroxetine Mi Glucuronide [extracellular space] ⇌ Paroxetine Mi Glucuronide [periplasm]. Paroxetine Mi Glucuronide diffusion extracellular to periplasm, no gene assigned.
- H+ [periplasm] + Paroxetine Mi Glucuronide [periplasm] → H+ [cytosol] + Paroxetine Mi Glucuronide [cytosol]. Glucuronate transport in via proton symport Paroxetine Mi Glucuronide, periplasmatic, no gene assigned.
- Paroxetine Mi [cytosol] → Paroxetine Mi [periplasm]. beta-glucuronidase reaction product export Paroxetine Mi, periplasmatic, no gene assigned.
- Paroxetine Mi [extracellular space] ⇌ Paroxetine Mi [periplasm]. Paroxetine Mi diffusion extracellular to periplasm, no gene assigned.
- pitavastatin-glucuronide [extracellular space] ⇌ pitavastatin-glucuronide [periplasm]. pitavastatin-glucuronide diffusion extracellular to periplasm, no gene assigned.
- H+ [periplasm] + pitavastatin-glucuronide [periplasm] → H+ [cytosol] + pitavastatin-glucuronide [cytosol]. Glucuronate transport in via proton symport pitavastatin-glucuronide, periplasmatic, no gene assigned.
- pitavastatin [cytosol] → pitavastatin [periplasm]. beta-glucuronidase reaction product export pitavastatin, periplasmatic, no gene assigned.
- pitavastatin [extracellular space] ⇌ pitavastatin [periplasm]. pitavastatin diffusion extracellular to periplasm, no gene assigned.
- pravastatin glucuronide [extracellular space] ⇌ pravastatin glucuronide [periplasm]. pravastatin glucuronide diffusion extracellular to periplasm, no gene assigned.
- H+ [periplasm] + pravastatin glucuronide [periplasm] → H+ [cytosol] + pravastatin glucuronide [cytosol]. Glucuronate transport in via proton symport pravastatin glucuronide, periplasmatic, no gene assigned.
- pravastatin [cytosol] → pravastatin [periplasm]. beta-glucuronidase reaction product export pravastatin, periplasmatic, no gene assigned.
- pravastatin [extracellular space] ⇌ pravastatin [periplasm]. pravastatin diffusion extracellular to periplasm, no gene assigned.
- Pyridoxamine [extracellular space] ⇌ Pyridoxamine [periplasm]. Pyridoxamine diffusion extracellular to periplasm, no gene assigned.
- ATP [cytosol] + H2O [cytosol] + Pyridoxamine [periplasm] → ADP [cytosol] + H+ [cytosol] + phosphate [cytosol] + Pyridoxamine [cytosol]. Pyridoxamine transport via ECF transporter, periplasmatic, no gene assigned.
- Pyridoxine [extracellular space] ⇌ Pyridoxine [periplasm]. Pyridoxine diffusion extracellular to periplasm, no gene assigned.
- ATP [cytosol] + H2O [cytosol] + Pyridoxine [periplasm] → ADP [cytosol] + H+ [cytosol] + phosphate [cytosol] + Pyridoxine [cytosol]. Pyridoxine transport via ECF transporter, periplasmatic, no gene assigned.
- Pyridoxal [extracellular space] ⇌ Pyridoxal [periplasm]. Pyridoxal diffusion extracellular to periplasm, no gene assigned.
- ATP [cytosol] + H2O [cytosol] + Pyridoxal [periplasm] → ADP [cytosol] + H+ [cytosol] + phosphate [cytosol] + Pyridoxal [cytosol]. Pyridoxal transport via ECF transporter, periplasmatic, no gene assigned.
- Lactam N-Glucuronide Of R406 [extracellular space] ⇌ Lactam N-Glucuronide Of R406 [periplasm]. Lactam N-Glucuronide Of R406 diffusion extracellular to periplasm, no gene assigned.
- H+ [periplasm] + Lactam N-Glucuronide Of R406 [periplasm] → H+ [cytosol] + Lactam N-Glucuronide Of R406 [cytosol]. Glucuronate transport in via proton symport Lactam N-Glucuronide Of R406, periplasmatic, no gene assigned.
- R406 [cytosol] → R406 [periplasm]. beta-glucuronidase reaction product export R406, periplasmatic, no gene assigned.
- R406 [extracellular space] ⇌ R406 [periplasm]. R406 diffusion extracellular to periplasm, no gene assigned.
- Glucuronide R529 [extracellular space] ⇌ Glucuronide R529 [periplasm]. Glucuronide R529 diffusion extracellular to periplasm, no gene assigned.
- H+ [periplasm] + Glucuronide R529 [periplasm] → H+ [cytosol] + Glucuronide R529 [cytosol]. Glucuronate transport in via proton symport Glucuronide R529, periplasmatic, no gene assigned.
- R529 [cytosol] → R529 [periplasm]. beta-glucuronidase reaction product export R529, periplasmatic, no gene assigned.
- R529 [extracellular space] ⇌ R529 [periplasm]. R529 diffusion extracellular to periplasm, no gene assigned.
- R788 (Fostamatinib) [extracellular space] ⇌ R788 (Fostamatinib) [periplasm]. R788 (Fostamatinib) diffusion extracellular to periplasm, no gene assigned.
- regorafenib-N-ß-glucuronide [extracellular space] ⇌ regorafenib-N-ß-glucuronide [periplasm]. regorafenib-N-?î?Ö-glucuronide diffusion extracellular to periplasm, no gene assigned.
- H+ [periplasm] + regorafenib-N-ß-glucuronide [periplasm] → H+ [cytosol] + regorafenib-N-ß-glucuronide [cytosol]. Glucuronate transport in via proton symport regorafenib-glucuronide, periplasmatic, no gene assigned.
- Regorafenib [cytosol] → Regorafenib [periplasm]. beta-glucuronidase reaction product export regorafenib, periplasmatic, no gene assigned.
- Regorafenib [extracellular space] ⇌ Regorafenib [periplasm]. Regorafenib diffusion extracellular to periplasm, no gene assigned.
- Repaglinide Acyl-Beta-D-Glucuronide [extracellular space] ⇌ Repaglinide Acyl-Beta-D-Glucuronide [periplasm]. Repaglinide Acyl-Beta-D-Glucuronide diffusion extracellular to periplasm, no gene assigned.
- H+ [periplasm] + Repaglinide Acyl-Beta-D-Glucuronide [periplasm] → H+ [cytosol] + Repaglinide Acyl-Beta-D-Glucuronide [cytosol]. Glucuronate transport in via proton symport Repaglinide Acyl-Beta-D-Glucuronide, periplasmatic, no gene assigned.
- Repaglinide [cytosol] → Repaglinide [periplasm]. beta-glucuronidase reaction product export Repaglinide, periplasmatic, no gene assigned.
- Repaglinide [extracellular space] ⇌ Repaglinide [periplasm]. Repaglinide diffusion extracellular to periplasm, no gene assigned.
- Riboflavin [extracellular space] ⇌ Riboflavin [periplasm]. Riboflavin diffusion extracellular to periplasm, no gene assigned.
- H+ [periplasm] + Riboflavin [periplasm] ⇌ H+ [cytosol] + Riboflavin [cytosol]. riboflavin transport in via proton symport reversible, periplasmatic, no gene assigned.
- D-ribose [extracellular space] ⇌ D-ribose [periplasm]. D-ribose diffusion extracellular to periplasm, no gene assigned.
- ATP [cytosol] + H2O [cytosol] + D-ribose [periplasm] → ADP [cytosol] + H+ [cytosol] + phosphate [cytosol] + D-ribose [cytosol]. D-ribose transport via ABC system, periplasmatic (EC 3.6.3.17), no gene assigned.
- ATP [cytosol] + H2O [cytosol] + D-ribose [cytosol] → ADP [cytosol] + H+ [cytosol] + phosphate [cytosol] + D-ribose [periplasm]. D-ribose transport out via ABC system, periplasmatic, no gene assigned.
- SKF 104557 Carbamyl Glucuronide [extracellular space] ⇌ SKF 104557 Carbamyl Glucuronide [periplasm]. SKF 104557 Carbamyl Glucuronide diffusion extracellular to periplasm, no gene assigned.
- H+ [periplasm] + SKF 104557 Carbamyl Glucuronide [periplasm] → H+ [cytosol] + SKF 104557 Carbamyl Glucuronide [cytosol]. Glucuronate transport in via proton symport SKF 104557 Carbamyl Glucuronide, periplasmatic, no gene assigned.
- SKF 104557 (N-Despropyl Ropinirole) [cytosol] → SKF 104557 (N-Despropyl Ropinirole) [periplasm]. beta-glucuronidase reaction product export SKF 104557  (N-Despropyl Ropinirole), periplasmatic, no gene assigned.
- SKF 104557 (N-Despropyl Ropinirole) [extracellular space] ⇌ SKF 104557 (N-Despropyl Ropinirole) [periplasm]. SKF 104557  (N-Despropyl Ropinirole) diffusion extracellular to periplasm, no gene assigned.
- SKF 96990 Glucuronide [extracellular space] ⇌ SKF 96990 Glucuronide [periplasm]. SKF 96990 Glucuronide diffusion extracellular to periplasm, no gene assigned.
- H+ [periplasm] + SKF 96990 Glucuronide [periplasm] → H+ [cytosol] + SKF 96990 Glucuronide [cytosol]. Glucuronate transport in via proton symport SKF 96990 Glucuronide, periplasmatic, no gene assigned.
- SKF 96990 [cytosol] → SKF 96990 [periplasm]. beta-glucuronidase reaction product export SKF 96990, periplasmatic, no gene assigned.
- SKF 96990 [extracellular space] ⇌ SKF 96990 [periplasm]. SKF 96990 diffusion extracellular to periplasm, no gene assigned.
- SKF 89124 Glucuronide [extracellular space] ⇌ SKF 89124 Glucuronide [periplasm]. SKF 89124 Glucuronide diffusion extracellular to periplasm, no gene assigned.
- H+ [periplasm] + SKF 89124 Glucuronide [periplasm] → H+ [cytosol] + SKF 89124 Glucuronide [cytosol]. Glucuronate transport in via proton symport SKF 89124 Glucuronide, periplasmatic, no gene assigned.
- Hydroxy Ropinirole [cytosol] → Hydroxy Ropinirole [periplasm]. beta-glucuronidase reaction product export Hydroxy Ropinirole, periplasmatic, no gene assigned.
- Hydroxy Ropinirole [extracellular space] ⇌ Hydroxy Ropinirole [periplasm]. Hydroxy Ropinirole diffusion extracellular to periplasm, no gene assigned.
- rosuvastatin-glucuronide [extracellular space] ⇌ rosuvastatin-glucuronide [periplasm]. rosuvastatin-glucuronide diffusion extracellular to periplasm, no gene assigned.
- H+ [periplasm] + rosuvastatin-glucuronide [periplasm] → H+ [cytosol] + rosuvastatin-glucuronide [cytosol]. Glucuronate transport in via proton symport rosuvastatin-glucuronide, periplasmatic, no gene assigned.
- rosuvastatin [cytosol] → rosuvastatin [periplasm]. beta-glucuronidase reaction product export rosuvastatin, periplasmatic, no gene assigned.
- rosuvastatin [extracellular space] ⇌ rosuvastatin [periplasm]. rosuvastatin diffusion extracellular to periplasm, no gene assigned.
- R-6-Hydroxywarfarin Glucuronate [extracellular space] ⇌ R-6-Hydroxywarfarin Glucuronate [periplasm]. R-6-Hydroxywarfarin Glucuronate diffusion extracellular to periplasm, no gene assigned.
- R-6-Hydroxywarfarin Glucuronate [periplasm] + H+ [periplasm] → R-6-Hydroxywarfarin Glucuronate [cytosol] + H+ [cytosol]. Glucuronate transport in via proton symport R-6-Hydroxywarfarin Glucuronate, periplasmatic, no gene assigned.
- R-6-Hydroxywarfarin [cytosol] → R-6-Hydroxywarfarin [periplasm]. beta-glucuronidase reaction product export R-6-Hydroxywarfarin, periplasmatic, no gene assigned.
- R-6-Hydroxywarfarin [extracellular space] ⇌ R-6-Hydroxywarfarin [periplasm]. R-6-Hydroxywarfarin diffusion extracellular to periplasm, no gene assigned.
- R-7-Hydroxy Warfarin Glucuronate [extracellular space] ⇌ R-7-Hydroxy Warfarin Glucuronate [periplasm]. R-7-Hydroxy Warfarin Glucuronate diffusion extracellular to periplasm, no gene assigned.
- R-7-Hydroxy Warfarin Glucuronate [periplasm] + H+ [periplasm] → R-7-Hydroxy Warfarin Glucuronate [cytosol] + H+ [cytosol]. Glucuronate transport in via proton symport R-7-Hydroxy Warfarin Glucuronate, periplasmatic, no gene assigned.
- R-7-Hydroxywarfarin [cytosol] → R-7-Hydroxywarfarin [periplasm]. beta-glucuronidase reaction product export R-7-Hydroxywarfarin, periplasmatic, no gene assigned.
- R-7-Hydroxywarfarin [extracellular space] ⇌ R-7-Hydroxywarfarin [periplasm]. R-7-Hydroxywarfarin diffusion extracellular to periplasm, no gene assigned.
- R-8-Hydroxywarfarin Glucuronate [extracellular space] ⇌ R-8-Hydroxywarfarin Glucuronate [periplasm]. R-8-Hydroxywarfarin Glucuronate diffusion extracellular to periplasm, no gene assigned.
- R-8-Hydroxywarfarin Glucuronate [periplasm] + H+ [periplasm] → R-8-Hydroxywarfarin Glucuronate [cytosol] + H+ [cytosol]. Glucuronate transport in via proton symport R-8-Hydroxywarfarin Glucuronate, periplasmatic, no gene assigned.
- R-8-Hydroxywarfarin [cytosol] → R-8-Hydroxywarfarin [periplasm]. beta-glucuronidase reaction product export R-8-Hydroxywarfarin, periplasmatic, no gene assigned.
- R-8-Hydroxywarfarin [extracellular space] ⇌ R-8-Hydroxywarfarin [periplasm]. R-8-Hydroxywarfarin diffusion extracellular to periplasm, no gene assigned.
- Salicin [extracellular space] ⇌ Salicin [periplasm]. Salicin diffusion extracellular to periplasm, no gene assigned.
- Phosphoenolpyruvate [cytosol] + Salicin [periplasm] → Pyruvate [cytosol] + Salicin 6-phosphate [cytosol]. salicin transport via PEP:Pyr PTS, periplasmatic, no gene assigned.
- D-glucitol [extracellular space] ⇌ D-glucitol [periplasm]. D-glucitol diffusion extracellular to periplasm, no gene assigned.
- Phosphoenolpyruvate [cytosol] + D-glucitol [periplasm] → Pyruvate [cytosol] + D-Sorbitol 6-phosphate [cytosol]. D sorbitol transport via PEPPyr PTS, periplasmatic, no gene assigned.
- Sb-611855 (Intermediate Of M3) [cytosol] → Sb-611855 (Intermediate Of M3) [periplasm]. beta-glucuronidase reaction product export Sb-611855 (Intermediate Of M3), periplasmatic, no gene assigned.
- Sb-611855 (Intermediate Of M3) [extracellular space] ⇌ Sb-611855 (Intermediate Of M3) [periplasm]. Sb-611855 (Intermediate Of M3) diffusion extracellular to periplasm, no gene assigned.
- Sb_Y (Intermediate Of M4) [cytosol] → Sb_Y (Intermediate Of M4) [periplasm]. beta-glucuronidase reaction product export Sb_Y (Intermediate Of M4), periplasmatic, no gene assigned.
- Sb_Y (Intermediate Of M4) [extracellular space] ⇌ Sb_Y (Intermediate Of M4) [periplasm]. Sb_Y (Intermediate Of M4) diffusion extracellular to periplasm, no gene assigned.
- SCH 488128 [extracellular space] ⇌ SCH 488128 [periplasm]. SCH 488128 diffusion extracellular to periplasm, no gene assigned.
- H+ [periplasm] + SCH 488128 [periplasm] → H+ [cytosol] + SCH 488128 [cytosol]. Glucuronate transport in via proton symport SCH 488128, periplasmatic, no gene assigned.
- SCH 57871 Glucuronide [extracellular space] ⇌ SCH 57871 Glucuronide [periplasm]. SCH 57871 Glucuronide diffusion extracellular to periplasm, no gene assigned.
- H+ [periplasm] + SCH 57871 Glucuronide [periplasm] → H+ [cytosol] + SCH 57871 Glucuronide [cytosol]. Glucuronate transport in via proton symport SCH 57871 Glucuronide, periplasmatic, no gene assigned.
- SCH 57871 [cytosol] → SCH 57871 [periplasm]. beta-glucuronidase reaction product export SCH 57871, periplasmatic, no gene assigned.